Porphyrin and chlorophyll metabolism in Spiroplasma diminutum CUAS-1
Subsystem of KBase model GCF_000439455.1, a genome-scale metabolic model of Spiroplasma diminutum CUAS-1. It holds 17 reactions and 2 genes.
The model file names no subsystems; reactions are grouped by the subsystem or pathway that their identifiers have in BiGG, VMH, KEGG or MetaCyc, so a group may be only a fragment of its pathway.

1. L-Glutamate:tRNA(Glu) ligase (AMP-forming) (rxn06937_c0), EC 6.1.1.17, 6.1.1.24
   ATP + L-Glutamate + tRNA-Glu -> PPi + AMP + H+ + L-Glutamyl-tRNA-Glu  (cytosol)
   Genes: SDIMI_RS04250
   KEGG R05578

2. Fe(II):oxygen oxidoreductase (rxn00056_c0), EC 1.16.3.1
   2 H2O + 4 fe3 -> O2 + 4 H+ + 4 Fe2+  (cytosol)
   KEGG R00078

3. protoheme ferro-lyase (protoporphyrin-forming) (rxn00224_c0), EC 4.99.1.1
   Protoporphyrin + Fe2+ -> Heme + 2 H+  (cytosol)
   KEGG R00310

4. S-Adenosyl-L-methionine:uroporphyrin-III C-methyltransferase (rxn02056_c0), EC 4.99.1.4
   Sirohydrochlorin + Fe2+ -> 2 H+ + Siroheme  (cytosol)
   KEGG R02864

5. ATP:cobinamide Cobeta-adenosyltransferase (rxn05029_c0), EC 2.5.1.17
   ATP + H+ + Cobinamide -> Triphosphate + Adenosyl cobinamide  (cytosol)
   KEGG R07268

6. Adenosyl cobinamide kinase (rxn03536_c0), EC 2.7.1.156
   ATP + Adenosyl cobinamide -> ADP + H+ + Adenosyl cobinamide phosphate  (cytosol)
   KEGG R05221

7. Adenosyl cobinamide phosphate guanyltransferase (rxn03537_c0), EC 2.7.7.62
   GTP + Adenosyl cobinamide phosphate -> PPi + H+ + Adenosylcobinamide-GDP  (cytosol)
   KEGG R05222

8. Adenosylcobalamin 5'-phosphate synthase (rxn03538_c0), EC 2.7.8.26
   alpha-Ribazole + Adenosylcobinamide-GDP -> H+ + GMP + Calomide  (cytosol)
   KEGG R05223

9. Nicotinate-nucleotide:dimethylbenzimidazole phospho-D-ribosyltransferase (rxn02897_c0), EC 2.4.2.21
   Nicotinate ribonucleotide + Dimethylbenzimidazole -> H+ + Niacin + alpha-Ribazole 5'-phosphate  (cytosol)
   KEGG R04148

10. alpha-ribazole 5-phosphate phosphatase (rxn03150_c0), EC 3.1.3.73
   H2O + alpha-Ribazole 5'-phosphate -> Phosphate + alpha-Ribazole  (cytosol)
   KEGG R04594

11. 5-aminolevulinate hydro-lyase (adding 5-aminolevulinate and cyclizing; porphobilinogen-forming) (rxn00029_c0), EC 4.2.1.24
   2 5-Aminolevulinate -> 2 H2O + H+ + Porphobilinogen  (cytosol)
   KEGG R00036

12. porphobilinogen:(4-[2-carboxyethyl]-3-[carboxymethyl]pyrrol-2-yl)methyltransferase (hydrolysing) (rxn00060_c0), EC 2.5.1.61, 4.3.1.8
   H2O + 4 Porphobilinogen -> 4 NH3 + Hydroxymethylbilane  (cytosol)
   KEGG R00084

13. Hydroxymethylbilane hydro-lyase(cyclizing) (rxn02264_c0), EC 4.2.1.75
   Hydroxymethylbilane -> H2O + UroporphyrinogenIII  (cytosol)
   KEGG R03165

14. S-Adenosyl-L-methionine:uroporphyrin-III C-methyltransferase (rxn02287_c0), EC 2.1.1.107
   2 S-Adenosyl-L-methionine + UroporphyrinogenIII -> 2 S-Adenosyl-homocysteine + H+ + Precorrin 2  (cytosol)
   KEGG R03194

15. S-Adenosyl-L-methionine:uroporphyrin-III C-methyltransferase (rxn02774_c0), EC 1.3.1.76
   NAD + Precorrin 2 -> NADH + 2 H+ + Sirohydrochlorin  (cytosol)
   KEGG R03947

16. Uroporphyrinogen-III carboxy-lyase (rxn02288_c0), EC 4.1.1.37
   4 H+ + UroporphyrinogenIII -> 4 CO2 + CoproporphyrinogenIII  (cytosol)
   KEGG R03197

17. Coproporphyrinogen:oxygen oxidoreductase(decarboxylating) (rxn02303_c0), EC 1.3.3.3
   O2 + 2 H+ + CoproporphyrinogenIII <-> 2 H2O + 2 CO2 + ProtoporphyrinogenIX  (cytosol)
   Genes: SDIMI_RS01535
   KEGG R03220

Genes: SDIMI_RS04250, SDIMI_RS01535